De Novo Triacylglycerol Biosynthesis TG(18:1(9Z)/14:1(9Z)/20:4(5Z,8Z,11Z,14Z)) (SMP0155076)

Organism: Bos taurus
Category: Metabolite Pathway / Metabolic
Propagated by homology from SMP0022253

Reactions among these elements:
1. Dihydroxyacetone phosphate + NADH => Glycerol 3-phosphate + NAD; enzyme: Glycerol-3-phosphate dehydrogenase [NAD(+)], cytoplasmic (GPD1)
2. Oleoyl-CoA + Glycerol 3-phosphate => Coenzyme A + LysoPA(18:1(9Z)/0:0); enzyme: Glycerol-3-phosphate acyltransferase (GNPAT), glycerol-3-phosphate acyltransferase
3. LysoPA(18:1(9Z)/0:0) + Myristoleoyl-CoA => Coenzyme A + PA(18:1(9Z)/14:1(9Z)); enzyme: 1-Acyl-sn-glycerol-3-phosphate acyltransferase
4. PA(18:1(9Z)/14:1(9Z)) + Water => DG(18:1(9Z)/14:1(9Z)/0:0) + Phosphate; enzyme: Phosphatidate phosphatase
5. DG(18:1(9Z)/14:1(9Z)/0:0) + Arachidonyl-CoA => TG(18:1(9Z)/14:1(9Z)/20:4(5Z,8Z,11Z,14Z)) + Coenzyme A; enzyme: Diacylglycerol O-acyltransferase

Proteins:
Glycerol-3-phosphate dehydrogenase [NAD(+)], cytoplasmic (GPD1, Q5EA88)

Metabolites:
Arachidonyl-CoA; Coenzyme A; DG(18:1(9Z)/14:1(9Z)/0:0); Dihydroxyacetone phosphate; Glycerol 3-phosphate; Hydrogen Ion; LysoPA(18:1(9Z)/0:0); Myristoleoyl-CoA; NAD; NADH; Oleoyl-CoA; PA(18:1(9Z)/14:1(9Z)); Phosphate; TG(18:1(9Z)/14:1(9Z)/20:4(5Z,8Z,11Z,14Z)); Water

Description:
A triglyceride (TG, triacylglycerol, TAG, or triacylglyceride) is an ester derived from glycerol and three fatty acids. Triglycerides are the main constituents of body fat in humans and other animals, as well as vegetable fat. They are also present in the blood to enable the bidirectional transference of adipose fat and blood glucose from the liver, and are a major component of human skin oils. (Wikipedia) De novo biosynthesis of triglycerides is also known as the phosphatidic acid pathway, and it is mainly associated with the liver and adipose tissue. All membrane-localized enzymes are coloured dark green in the image. First, dihydroxyacetone phosphate (or glycerone phosphate) from glycolysis is used by the cytosolic enzyme glycerol-3-phosphate dehydrogenase [NAD(+)] to synthesize sn-glycerol 3-phosphate. Second, the mitochondrial outer membrane enzyme glycerol-3-phosphate acyltransferase esterifies an acyl-group to the sn-1 position of sn-glycerol 3-phosphate to form 1-acyl-sn-glycerol 3-phosphate (lysophosphatidic acid or LPA). The next three steps are localized to the endoplasmic reticulum membrane. The enzyme 1-acyl-sn-glycerol-3-phosphate acyltransferase converts LPA into phosphatidic acid (1,2-diacyl-sn-glycerol 3-phosphate) by esterifying an acyl-group to the sn-2 position of the glycerol backbone. Next, magnesium-dependent phosphatidate phosphatase catalyzes the conversion of phosphatidic acid into diacylglycerol. Last, the enzyme diacylglycerol O-acyltransferase synthesizes triacylglycerol from diacylglycerol and a fatty acyl-CoA.

References:
PMID 16305752, PMID 16276094, PMID 11860120, PMID 19393038, PMID 11827942, PMID 12077321